Pathway: Biosynthesis of cofactors - Mycobacterium kiyosense (part 1 of 2)
KEGG pathway mky01240
Organism: Mycobacterium kiyosense (Prokaryotes > Bacteria > Actinomycetota > Mycobacterium)
The steps and any description are KEGG's general ones. This genome's genes are matched to them by orthology.
Only part of this genome's gene assignments is listed here.
Class: Pathway map

Cobalamin biosynthesis, cobyrinate a,c-diamide => cobalamin (module M00122, complete in this genome)
Step 1: Cob(II)yrinate a,c diamide => Adenosyl cobyrinate a,c diamide. 2 ATP + 2 Cob(II)yrinate a,c diamide + [Reduced NADPH---hemoprotein reductase] <=> 2 Triphosphate + 2 Adenosyl cobyrinate a,c diamide + [Oxidized NADPH---hemoprotein reductase] (R12184, EC 2.5.1.17). Catalysed by cob(I)alamin adenosyltransferase: IWGMT90018_42630; cob(I)alamin adenosyltransferase: cobO (IWGMT90018_39440).
Step 2: Adenosyl cobyrinate a,c diamide => Adenosyl cobyrinate hexaamide. Adenosyl cobyrinate a,c diamide + 4 L-Glutamine + 4 ATP + 4 H2O <=> Adenosyl cobyrinate hexaamide + 4 L-Glutamate + 4 Orthophosphate + 4 ADP (R05225, EC 6.3.5.10). Catalysed by adenosylcobyric acid synthase: cobQ (IWGMT90018_49580).
Step 3: Adenosyl cobyrinate hexaamide => Adenosyl cobinamide. ATP + Adenosyl cobyrinate hexaamide + (R)-1-Aminopropan-2-ol <=> ADP + Orthophosphate + Adenosyl cobinamide (R07302, EC 6.3.1.10). Catalysed by adenosylcobinamide-phosphate synthase: cobD (IWGMT90018_24420).
Step 4: Adenosyl cobinamide => Adenosyl cobinamide phosphate. Adenosyl cobinamide + ATP <=> Adenosyl cobinamide phosphate + ADP (R05221, EC 2.7.1.156). Catalysed by adenosylcobinamide kinase / adenosylcobinamide-phosphate guanylyltransferase: cobU (IWGMT90018_24790). Alternatively: Adenosyl cobinamide + GTP <=> Adenosyl cobinamide phosphate + GDP (R06558, EC 2.7.1.156). Catalysed by adenosylcobinamide kinase / adenosylcobinamide-phosphate guanylyltransferase: cobU.
  Alternative to steps 3-4: Adenosyl cobyrinate hexaamide => Adenosyl cobinamide phosphate. Adenosyl cobyrinate hexaamide + D-1-Aminopropan-2-ol O-phosphate + ATP <=> Adenosyl cobinamide phosphate + ADP + Orthophosphate (R06529, EC 6.3.1.10). Catalysed by adenosylcobinamide-phosphate synthase: cobD.
Step 5: Adenosyl cobinamide phosphate => Adenosine-GDP-cobinamide. Adenosyl cobinamide phosphate + GTP <=> Adenosine-GDP-cobinamide + Diphosphate (R05222, EC 2.7.7.62). Catalysed by adenosylcobinamide kinase / adenosylcobinamide-phosphate guanylyltransferase: cobU.
Step 6: New starting compound: Dimethylbenzimidazole => N1-(5-Phospho-alpha-D-ribosyl)-5,6-dimethylbenzimidazole. Nicotinate D-ribonucleotide + Dimethylbenzimidazole <=> Nicotinate + N1-(5-Phospho-alpha-D-ribosyl)-5,6-dimethylbenzimidazole + H+ (R04148, EC 2.4.2.21). Catalysed by nicotinate-nucleotide--dimethylbenzimidazole phosphoribosyltransferase: cobT (IWGMT90018_24780).
Step 7: N1-(5-Phospho-alpha-D-ribosyl)-5,6-dimethylbenzimidazole => alpha-Ribazole. N1-(5-Phospho-alpha-D-ribosyl)-5,6-dimethylbenzimidazole + H2O <=> alpha-Ribazole + Orthophosphate (R04594, EC 3.1.3.73). Catalysed by ribonuclease H / adenosylcobalamin/alpha-ribazole phosphatase: IWGMT90018_24500.
Step 8: Adenosine-GDP-cobinamide + alpha-Ribazole => Cobamide coenzyme. Cobamide coenzyme + GMP <=> Adenosine-GDP-cobinamide + alpha-Ribazole (R05223, EC 2.7.8.26). Catalysed by adenosylcobinamide-GDP ribazoletransferase: IWGMT90018_24760.

Heme biosynthesis, bacteria, glutamyl-tRNA => coproporphyrin III => heme (module M00926, complete in this genome)
Step 1: L-Glutamyl-tRNA(Glu) => (S)-4-Amino-5-oxopentanoate. L-Glutamyl-tRNA(Glu) + NADPH + H+ <=> (S)-4-Amino-5-oxopentanoate + tRNA(Glu) + NADP+ (R04109, EC 1.2.1.70). Catalysed by glutamyl-tRNA reductase: hemA (IWGMT90018_08380).
Step 2: (S)-4-Amino-5-oxopentanoate => 5-Aminolevulinate. 5-Aminolevulinate <=> (S)-4-Amino-5-oxopentanoate (R02272, EC 5.4.3.8). Catalysed by glutamate-1-semialdehyde 2,1-aminomutase: hemL (IWGMT90018_08570).
Step 3: 5-Aminolevulinate => Porphobilinogen. 2 5-Aminolevulinate <=> Porphobilinogen + 2 H2O (R00036, EC 4.2.1.24). Catalysed by porphobilinogen synthase: hemB (IWGMT90018_08420).
Step 4: Porphobilinogen => Hydroxymethylbilane. 4 Porphobilinogen + H2O <=> Hydroxymethylbilane + 4 Ammonia (R00084, EC 2.5.1.61). Catalysed by hydroxymethylbilane synthase: hemC (IWGMT90018_08390).
Step 5: Hydroxymethylbilane => Uroporphyrinogen III. Hydroxymethylbilane <=> Uroporphyrinogen III + H2O (R03165, EC 4.2.1.75). Catalysed by uroporphyrinogen-III synthase: IWGMT90018_05370; uroporphyrinogen III methyltransferase / synthase: IWGMT90018_08400.
Step 6: Uroporphyrinogen III => Coproporphyrinogen III. Uroporphyrinogen III <=> Coproporphyrinogen III + 4 CO2 (R03197, EC 4.1.1.37). Catalysed by uroporphyrinogen decarboxylase: hemE (IWGMT90018_38030).
Step 7: Coproporphyrinogen III => Coproporphyrin III. Coproporphyrinogen III + 3 Oxygen <=> Coproporphyrin III + 3 Hydrogen peroxide (R04178, EC 1.3.3.15). Catalysed by protoporphyrinogen/coproporphyrinogen III oxidase: IWGMT90018_38020, IWGMT90018_43040, IWGMT90018_44240, hemG_1 (IWGMT90018_44530), IWGMT90018_45460, hemG_2 (IWGMT90018_45640), IWGMT90018_45880, IWGMT90018_45940, IWGMT90018_46060, IWGMT90018_56120.
Step 8: Coproporphyrin III => Fe-coproporphyrin III. Fe-coproporphyrin III + 2 H+ <=> Coproporphyrin III + Fe2+ (R11329, EC 4.99.1.9). Catalysed by protoporphyrin/coproporphyrin ferrochelatase: hemH (IWGMT90018_34850).
Step 9: Fe-coproporphyrin III => Heme. Fe-coproporphyrin III + 2 Hydrogen peroxide <=> Heme + 2 CO2 + 4 H2O (R11522, EC 1.3.98.5). Catalysed by hydrogen peroxide-dependent heme synthase: IWGMT90018_38000.

Siroheme biosynthesis, glutamyl-tRNA => siroheme (module M00846, complete in this genome)
Step 1: L-Glutamyl-tRNA(Glu) => (S)-4-Amino-5-oxopentanoate. Reaction R04109 (hemA), as in step 1 of module M00926.
Step 2: (S)-4-Amino-5-oxopentanoate => 5-Aminolevulinate. Reaction R02272 (hemL), as in step 2 of module M00926.
Step 3: 5-Aminolevulinate => Porphobilinogen. Reaction R00036 (hemB), as in step 3 of module M00926.
Step 4: Porphobilinogen => Hydroxymethylbilane. Reaction R00084 (hemC), as in step 4 of module M00926.
Step 5: Hydroxymethylbilane => Uroporphyrinogen III. Reaction R03165 (IWGMT90018_05370, IWGMT90018_08400), as in step 5 of module M00926.
Step 6: Uroporphyrinogen III => Precorrin 2. 2 S-Adenosyl-L-methionine + Uroporphyrinogen III <=> 2 S-Adenosyl-L-homocysteine + Precorrin 2 (R03194, EC 2.1.1.107). Catalysed by uroporphyrin-III C-methyltransferase / precorrin-2 dehydrogenase / sirohydrochlorin ferrochelatase: cysG (IWGMT90018_39420); uroporphyrinogen III methyltransferase / synthase: IWGMT90018_08400.
Step 7: Precorrin 2 => Sirohydrochlorin. Precorrin 2 + NAD+ <=> Sirohydrochlorin + NADH + H+ (R03947, EC 1.3.1.76). Catalysed by uroporphyrin-III C-methyltransferase / precorrin-2 dehydrogenase / sirohydrochlorin ferrochelatase: cysG.
Step 8: Sirohydrochlorin => Siroheme. Siroheme + 2 H+ <=> Fe2+ + Sirohydrochlorin (R02864, EC 4.99.1.4). Catalysed by uroporphyrin-III C-methyltransferase / precorrin-2 dehydrogenase / sirohydrochlorin ferrochelatase: cysG.

Pyrimidine ribonucleotide biosynthesis, UMP => UDP/UTP,CDP/CTP (module M00052, complete in this genome)
Step 1: UMP <=> UDP. ATP + UMP <=> ADP + UDP (R00158, EC 2.7.4.22). Catalysed by uridylate kinase: pyrH (IWGMT90018_39930).
Step 2: UDP <=> UTP. ATP + UDP <=> ADP + UTP (R00156, EC 2.7.4.6). Catalysed by nucleoside-diphosphate kinase: IWGMT90018_20370.
Step 3: UTP => CTP. ATP + UTP + Ammonia <=> ADP + Orthophosphate + CTP (R00571, EC 6.3.4.2). Catalysed by CTP synthase: pyrG (IWGMT90018_32060). Alternatively: ATP + UTP + L-Glutamine + H2O <=> ADP + Orthophosphate + CTP + L-Glutamate (R00573, EC 6.3.4.2). Catalysed by CTP synthase: pyrG.
Step 4: CTP <=> CDP. ATP + CDP <=> ADP + CTP (R00570, EC 2.7.4.6). Catalysed by nucleoside-diphosphate kinase: IWGMT90018_20370.

NAD biosynthesis, aspartate => quinolinate => NAD (module M00115, complete in this genome)
Step 1: L-Aspartate => Iminoaspartate. L-Aspartate + Oxygen <=> Iminoaspartate + Hydrogen peroxide (R00481, EC 1.4.3.16). Catalysed by L-aspartate oxidase: IWGMT90018_33560.
Step 2: Iminoaspartate => Quinolinate. Quinolinate + 2 H2O + Orthophosphate <=> Iminoaspartate + Glycerone phosphate (R04292, EC 2.5.1.72). Catalysed by quinolinate synthase: IWGMT90018_33570.
Step 3: Quinolinate => Nicotinate D-ribonucleotide. Nicotinate D-ribonucleotide + Diphosphate + CO2 <=> Quinolinate + 5-Phospho-alpha-D-ribose 1-diphosphate (R03348, EC 2.4.2.19). Catalysed by nicotinate-nucleotide pyrophosphorylase (carboxylating): nadC (IWGMT90018_33540).
Step 4: Nicotinate D-ribonucleotide => Deamino-NAD+. ATP + Nicotinate D-ribonucleotide <=> Diphosphate + Deamino-NAD+ (R03005, EC 2.7.7.18). Catalysed by nicotinate-nucleotide adenylyltransferase: nadD (IWGMT90018_20550).
Step 5: Deamino-NAD+ => NAD+. ATP + Deamino-NAD+ + L-Glutamine + H2O <=> AMP + Diphosphate + NAD+ + L-Glutamate (R00257, EC 6.3.5.1). Catalysed by NAD+ synthase (glutamine-hydrolysing): nadE (IWGMT90018_20470).

Pantothenate biosynthesis, valine/L-aspartate => pantothenate (module M00119, complete in this genome)
Step 1: L-Valine <=> 3-Methyl-2-oxobutanoic acid. L-Valine + 2-Oxoglutarate <=> 3-Methyl-2-oxobutanoic acid + L-Glutamate (R01214, EC 2.6.1.42). Catalysed by branched-chain amino acid aminotransferase: ilvE (IWGMT90018_24750).
Step 2: 3-Methyl-2-oxobutanoic acid => 2-Dehydropantoate. 5,10-Methylenetetrahydrofolate + 3-Methyl-2-oxobutanoic acid + H2O <=> Tetrahydrofolate + 2-Dehydropantoate (R01226, EC 2.1.2.11). Catalysed by 3-methyl-2-oxobutanoate hydroxymethyltransferase: IWGMT90018_24530.
Step 3: 2-Dehydropantoate => (R)-Pantoate. (R)-Pantoate + NADP+ <=> 2-Dehydropantoate + NADPH + H+ (R02472, EC 1.1.1.169). Catalysed by 2-dehydropantoate 2-reductase: IWGMT90018_08540, IWGMT90018_36470.
Step 4: New starting compound: L-Aspartate => beta-Alanine. L-Aspartate <=> beta-Alanine + CO2 (R00489, EC 4.1.1.11). Catalysed by aspartate 1-decarboxylase: IWGMT90018_57970.
Step 5: (R)-Pantoate + beta-Alanine => Pantothenate. ATP + (R)-Pantoate + beta-Alanine <=> AMP + Diphosphate + Pantothenate (R02473, EC 6.3.2.1). Catalysed by pantoate--beta-alanine ligase: panC (IWGMT90018_57980).

Coenzyme A biosynthesis, pantothenate => CoA (module M00120, complete in this genome)
Step 1: Pantothenate => D-4'-Phosphopantothenate. ATP + Pantothenate <=> ADP + D-4'-Phosphopantothenate (R03018, EC 2.7.1.33). Catalysed by type I pantothenate kinase: coaA (IWGMT90018_50350); type III pantothenate kinase: IWGMT90018_57960.
Step 2: D-4'-Phosphopantothenate => (R)-4'-Phosphopantothenoyl-L-cysteine. CTP + D-4'-Phosphopantothenate + L-Cysteine <=> CMP + Diphosphate + (R)-4'-Phosphopantothenoyl-L-cysteine (R04231, EC 6.3.2.5). Catalysed by phosphopantothenoylcysteine decarboxylase / phosphopantothenate---cysteine ligase: coaBC (IWGMT90018_35800).
Step 3: (R)-4'-Phosphopantothenoyl-L-cysteine => Pantetheine 4'-phosphate. (R)-4'-Phosphopantothenoyl-L-cysteine <=> Pantetheine 4'-phosphate + CO2 (R03269, EC 4.1.1.36). Catalysed by phosphopantothenoylcysteine decarboxylase / phosphopantothenate---cysteine ligase: coaBC.
Step 4: Pantetheine 4'-phosphate => Dephospho-CoA. ATP + Pantetheine 4'-phosphate <=> Diphosphate + Dephospho-CoA (R03035, EC 2.7.7.3). Catalysed by pantetheine-phosphate adenylyltransferase: coaD (IWGMT90018_40470).
Step 5: Dephospho-CoA => CoA. ATP + Dephospho-CoA <=> ADP + CoA (R00130, EC 2.7.1.24). Catalysed by dephospho-CoA kinase: coaE (IWGMT90018_33140).

Adenine ribonucleotide biosynthesis, IMP => ADP,ATP (module M00049, complete in this genome)
Step 1: IMP => N6-(1,2-Dicarboxyethyl)-AMP. GTP + IMP + L-Aspartate <=> GDP + Orthophosphate + N6-(1,2-Dicarboxyethyl)-AMP (R01135, EC 6.3.4.4). Catalysed by adenylosuccinate synthase: purA (IWGMT90018_06840).
Step 2: N6-(1,2-Dicarboxyethyl)-AMP => AMP. N6-(1,2-Dicarboxyethyl)-AMP <=> Fumarate + AMP (R01083, EC 4.3.2.2). Catalysed by adenylosuccinate lyase: purB (IWGMT90018_55920).
Step 3: AMP => ADP. ATP + AMP <=> 2 ADP (R00127, EC 2.7.4.3). Catalysed by adenylate kinase: adk (IWGMT90018_10680).
Step 4: ADP => ATP. ATP + NDP <=> ADP + Nucleoside triphosphate (R00331, EC 2.7.4.6). Catalysed by nucleoside-diphosphate kinase: IWGMT90018_20370.

Lipoic acid biosynthesis, plants and bacteria, octanoyl-ACP => dihydrolipoyl-E2/H (module M00881, complete in this genome)
Step 1: Octanoyl-[acp] => [Lipoyl-carrier protein E2]-N6-octanoyl-L-lysine. Octanoyl-[acp] + Lipoyl-carrier protein E2 <=> [Lipoyl-carrier protein E2]-N6-octanoyl-L-lysine + Acyl-carrier protein (R12427, EC 2.3.1.181). Catalysed by lipoyl(octanoyl) transferase: lipB (IWGMT90018_24640).
Step 2: [Lipoyl-carrier protein E2]-N6-octanoyl-L-lysine => Enzyme N6-(dihydrolipoyl)lysine. [Lipoyl-carrier protein E2]-N6-octanoyl-L-lysine + [Fe-S] cluster scaffold protein carrying a [4Fe-4S]2+ cluster + 2 S-Adenosyl-L-methionine + 2 Reduced [2Fe-2S] ferredoxin + 8 H+ <=> Enzyme N6-(dihydrolipoyl)lysine + [Fe-S] cluster scaffold protein + 2 Hydrogen sulfide + 4 Fe2+ + 2 L-Methionine + 2 5'-Deoxyadenosine + 2 Oxidized [2Fe-2S] ferredoxin (R12423, EC 2.8.1.8). Catalysed by lipoyl synthase: lipA (IWGMT90018_24630).
Step 3: From the substrate of step 1: Octanoyl-[acp] => [Glycine cleavage system H]-N6-octanoyl-L-lysine. Octanoyl-[acp] + Glycine cleavage system H <=> [Glycine cleavage system H]-N6-octanoyl-L-lysine + Acyl-carrier protein (R12428, EC 2.3.1.181). Catalysed by lipoyl(octanoyl) transferase: lipB.
Step 4: [Glycine cleavage system H]-N6-octanoyl-L-lysine => Dihydrolipoylprotein. [Glycine cleavage system H]-N6-octanoyl-L-lysine + [Fe-S] cluster scaffold protein carrying a [4Fe-4S]2+ cluster + 2 S-Adenosyl-L-methionine + 2 Reduced [2Fe-2S] ferredoxin + 8 H+ <=> Dihydrolipoylprotein + [Fe-S] cluster scaffold protein + 2 Hydrogen sulfide + 4 Fe2+ + 2 L-Methionine + 2 5'-Deoxyadenosine + 2 Oxidized [2Fe-2S] ferredoxin (R12424, EC 2.8.1.8). Catalysed by lipoyl synthase: lipA.

Cobalamin biosynthesis, aerobic, uroporphyrinogen III => precorrin 2 => cobyrinate a,c-diamide (module M00925, partly present)
Step 1: Uroporphyrinogen III => Precorrin 2. Reaction R03194 (cysG, IWGMT90018_08400), as in step 6 of module M00846.
Step 2: Precorrin 2 => Precorrin 3A. S-Adenosyl-L-methionine + Precorrin 2 <=> S-Adenosyl-L-homocysteine + Precorrin 3A + H+ (R03948, EC 2.1.1.130). Catalysed by precorrin-2 C20-methyltransferase / precorrin-3B C17-methyltransferase: cobIJ (IWGMT90018_27300).
Step 3: Precorrin 3A => Precorrin 3B. Precorrin 3A + Oxygen + NADH + H+ <=> Precorrin 3B + NAD+ + H2O (R05217, EC 1.14.13.83). Catalysed by precorrin-3B synthase: cobG (IWGMT90018_27320).
Step 4: Precorrin 3B => Precorrin 4. S-Adenosyl-L-methionine + Precorrin 3B <=> S-Adenosyl-L-homocysteine + Precorrin 4 (R05180, EC 2.1.1.131). Catalysed by precorrin-2 C20-methyltransferase / precorrin-3B C17-methyltransferase: cobIJ.
Step 5: Precorrin 4 => Precorrin 5. S-Adenosyl-L-methionine + Precorrin 4 <=> S-Adenosyl-L-homocysteine + Precorrin 5 (R05181, EC 2.1.1.133). Catalysed by precorrin-4/cobalt-precorrin-4 C11-methyltransferase: cobM (IWGMT90018_27280).
Step 6: Precorrin 5 => Precorrin 6X. Precorrin 6X + Acetate + S-Adenosyl-L-homocysteine <=> Precorrin 5 + S-Adenosyl-L-methionine + H2O (R05219, EC 2.1.1.152). Catalysed by precorrin-6A synthase: cobF (IWGMT90018_52610).
Step 7: Precorrin 6X => Precorrin 6Y. Precorrin 6Y + NADP+ <=> Precorrin 6X + NADPH + H+ (R05150, EC 1.3.1.54). Catalysed by precorrin-6A/cobalt-precorrin-6A reductase: cobK (IWGMT90018_27290).
Step 8: Precorrin 6Y => Precorrin 8X. 2 S-Adenosyl-L-methionine + Precorrin 6Y <=> 2 S-Adenosyl-L-homocysteine + Precorrin 8X + CO2 (R05149, EC 2.1.1.132). Catalysed by precorrin-6B C5,15-methyltransferase / cobalt-precorrin-6B C5,C15-methyltransferase: cobL (IWGMT90018_27270).
Step 9: Precorrin 8X <=> Hydrogenobyrinate (R05177, EC 5.4.99.61). Catalysed by precorrin-8X/cobalt-precorrin-8 methylmutase: cobH (IWGMT90018_27310).
Step 10: Hydrogenobyrinate => Hydrogenobyrinate a,c diamide. Hydrogenobyrinate + 2 L-Glutamine + 2 ATP + 2 H2O <=> Hydrogenobyrinate a,c diamide + 2 Orthophosphate + 2 L-Glutamate + 2 ADP (R05224, EC 6.3.5.9). Catalysed by cobyrinic acid a,c-diamide synthase: cobB_2 (IWGMT90018_39430).
Step 11: Hydrogenobyrinate a,c diamide => Cob(II)yrinate a,c diamide. Hydrogenobyrinate a,c diamide + Cobalt ion + ATP + H2O <=> Cob(II)yrinate a,c diamide + Orthophosphate + ADP + H+ (R05227, EC 6.6.1.2). Catalysed by cobaltochelatase CobN: cobN (IWGMT90018_27420).

Heme biosynthesis, plants and bacteria, glutamate => heme (module M00121, partly present)
Step 1: L-Glutamate => L-Glutamyl-tRNA(Glu). tRNA(Glu) + L-Glutamate + ATP <=> L-Glutamyl-tRNA(Glu) + Diphosphate + AMP (R05578, EC 6.1.1.17). Catalysed by glutamyl-tRNA synthetase: gltX (IWGMT90018_18640).
Step 2: L-Glutamyl-tRNA(Glu) => (S)-4-Amino-5-oxopentanoate. Reaction R04109 (hemA), as in step 1 of module M00926.
Step 3: (S)-4-Amino-5-oxopentanoate => 5-Aminolevulinate. Reaction R02272 (hemL), as in step 2 of module M00926.
Step 4: 5-Aminolevulinate => Porphobilinogen. Reaction R00036 (hemB), as in step 3 of module M00926.
Step 5: Porphobilinogen => Hydroxymethylbilane. Reaction R00084 (hemC), as in step 4 of module M00926.
Step 6: Hydroxymethylbilane => Uroporphyrinogen III. Reaction R03165 (IWGMT90018_05370, IWGMT90018_08400), as in step 5 of module M00926.
Step 7: Uroporphyrinogen III => Coproporphyrinogen III. Reaction R03197 (hemE), as in step 6 of module M00926.
Step 8: Coproporphyrinogen III => Protoporphyrinogen IX. Reaction R03220 or R06895.
Step 9: Protoporphyrinogen IX => Protoporphyrin. Protoporphyrinogen IX + 3 Oxygen <=> Protoporphyrin + 3 Hydrogen peroxide (R03222, EC 1.3.3.4). Catalysed by protoporphyrinogen/coproporphyrinogen III oxidase: IWGMT90018_38020, IWGMT90018_43040, IWGMT90018_44240, hemG_1, IWGMT90018_45460, hemG_2, IWGMT90018_45880, IWGMT90018_45940, IWGMT90018_46060, IWGMT90018_56120.
Step 10: Protoporphyrin => Heme. Protoporphyrin + Fe2+ <=> Heme + 2 H+ (R00310, EC 4.98.1.1). Catalysed by protoporphyrin/coproporphyrin ferrochelatase: hemH.

Riboflavin biosynthesis, plants and bacteria, GTP => riboflavin/FMN/FAD (module M00125, partly present)
Step 1: GTP => 2,5-Diamino-6-(5-phospho-D-ribosylamino)pyrimidin-4(3H)-one. GTP + 4 H2O <=> Formate + 2,5-Diamino-6-(5-phospho-D-ribosylamino)pyrimidin-4(3H)-one + 2 Orthophosphate (R00425, EC 3.5.4.25). Catalysed by 3,4-dihydroxy 2-butanone 4-phosphate synthase / GTP cyclohydrolase II: ribBA (IWGMT90018_35590).
Step 2: 2,5-Diamino-6-(5-phospho-D-ribosylamino)pyrimidin-4(3H)-one => 5-Amino-6-(5'-phosphoribosylamino)uracil. 2,5-Diamino-6-(5-phospho-D-ribosylamino)pyrimidin-4(3H)-one + H2O <=> 5-Amino-6-(5'-phosphoribosylamino)uracil + Ammonia (R03459, EC 3.5.4.26). Catalysed by diaminohydroxyphosphoribosylaminopyrimidine deaminase / 5-amino-6-(5-phosphoribosylamino)uracil reductase: ribG (IWGMT90018_35630).
Step 3: 5-Amino-6-(5'-phosphoribosylamino)uracil => 5-Amino-6-(5'-phospho-D-ribitylamino)uracil. 5-Amino-6-(5'-phospho-D-ribitylamino)uracil + NADP+ <=> 5-Amino-6-(5'-phosphoribosylamino)uracil + NADPH + H+ (R03458, EC 1.1.1.193). Catalysed by diaminohydroxyphosphoribosylaminopyrimidine deaminase / 5-amino-6-(5-phosphoribosylamino)uracil reductase: ribG.
Step 4: 5-Amino-6-(5'-phospho-D-ribitylamino)uracil => 5-Amino-6-(1-D-ribitylamino)uracil. Reaction R07280.
Step 5: New starting compound: D-Ribulose 5-phosphate => L-3,4-Dihydroxybutan-2-one 4-phosphate. D-Ribulose 5-phosphate <=> L-3,4-Dihydroxybutan-2-one 4-phosphate + Formate (R07281, EC 4.1.99.12). Catalysed by 3,4-dihydroxy 2-butanone 4-phosphate synthase / GTP cyclohydrolase II: ribBA.
Step 6: 5-Amino-6-(1-D-ribitylamino)uracil + L-3,4-Dihydroxybutan-2-one 4-phosphate => 6,7-Dimethyl-8-(D-ribityl)lumazine. 5-Amino-6-(1-D-ribitylamino)uracil + L-3,4-Dihydroxybutan-2-one 4-phosphate <=> 6,7-Dimethyl-8-(D-ribityl)lumazine + 2 H2O + Orthophosphate (R04457, EC 2.5.1.78). Catalysed by 6,7-dimethyl-8-ribityllumazine synthase: ribH (IWGMT90018_35580).
Step 7: 6,7-Dimethyl-8-(D-ribityl)lumazine => Riboflavin. 2 6,7-Dimethyl-8-(D-ribityl)lumazine <=> Riboflavin + 5-Amino-6-(1-D-ribitylamino)uracil (R00066, EC 2.5.1.9). Catalysed by riboflavin synthase: ribE (IWGMT90018_35600).
Step 8: Riboflavin => FMN. ATP + Riboflavin <=> ADP + FMN (R00549, EC 2.7.1.26). Catalysed by riboflavin kinase / FMN adenylyltransferase: ribF (IWGMT90018_39130).
Step 9: FMN => FAD. ATP + FMN <=> Diphosphate + FAD (R00161, EC 2.7.7.2). Catalysed by riboflavin kinase / FMN adenylyltransferase: ribF.

De novo pyrimidine biosynthesis, glutamine (+ PRPP) => UMP (module M00051, partly present)
Step 1: L-Glutamine => Carbamoyl phosphate. 2 ATP + L-Glutamine + HCO3- + H2O <=> 2 ADP + Orthophosphate + L-Glutamate + Carbamoyl phosphate (R00575, EC 6.3.5.5). Catalysed by carbamoyl-phosphate synthase large subunit: carB (IWGMT90018_35850); carbamoyl-phosphate synthase small subunit: carA (IWGMT90018_35860).
Step 2: Carbamoyl phosphate => N-Carbamoyl-L-aspartate. Carbamoyl phosphate + L-Aspartate <=> Orthophosphate + N-Carbamoyl-L-aspartate (R01397, EC 2.1.3.2). Catalysed by aspartate carbamoyltransferase catalytic subunit: pyrB (IWGMT90018_35890).
Step 3: N-Carbamoyl-L-aspartate => (S)-Dihydroorotate. (S)-Dihydroorotate + H2O <=> N-Carbamoyl-L-aspartate (R01993, EC 3.5.2.3). Catalysed by dihydroorotase: pyrC (IWGMT90018_35880).
Step 4: (S)-Dihydroorotate => Orotate. (S)-Dihydroorotate + Fumarate <=> Orotate + Succinate (R01867, EC 1.3.98.1). Catalysed by dihydroorotate dehydrogenase (fumarate): IWGMT90018_31380. Alternatively: (S)-Dihydroorotate + Quinone <=> Orotate + Hydroquinone (R01868, EC 1.3.5.2). Catalysed by dihydroorotate dehydrogenase: IWGMT90018_26650.
Step 5: Orotate + 5-Phospho-alpha-D-ribose 1-diphosphate => Orotidine 5'-phosphate. Orotidine 5'-phosphate + Diphosphate <=> Orotate + 5-Phospho-alpha-D-ribose 1-diphosphate (R01870, EC 2.4.2.10). Catalysed by orotate phosphoribosyltransferase: pyrE (IWGMT90018_06730).
Step 6: Orotidine 5'-phosphate => UMP. Orotidine 5'-phosphate <=> UMP + CO2 (R00965, EC 4.1.1.23). Catalysed by orotidine-5'-phosphate decarboxylase: pyrF (IWGMT90018_35840).

Tetrahydrofolate biosynthesis, mediated by ribA and trpF, GTP => THF (module M00840, partly present)
Step 1: GTP => 2,5-Diamino-6-(5-phospho-D-ribosylamino)pyrimidin-4(3H)-one. Reaction R00425 (ribBA), as in step 1 of module M00125.
